Lysine metabolism in Microbacterium paraoxydans 77MFTsu3.2
Subsystem of AGORA 1.03 Microbacterium paraoxydans 77MFTsu3.2, a genome-scale metabolic model of Microbacterium paraoxydans 77MFTsu3.2. It holds 8 reactions and 7 genes.

reaction | equation | compartment | EC | gene rule | PMID
ACCOALYS2: Lysine biosynthesis AAA pathway 2/AcetylCoA to Lysine | N2-Acetyl-L-aminoadipyl-delta-phosphate + NADPH → N2-Acetyl-L-aminoadipate semialdehyde + NADP+ + phosphate | cytosol | - | g.29982.CDS.1956 | -
DAPDA: N-acetyl-L,L-diaminopimelate deacetylase | H2O + N6-Acetyl-LL-2,6-diaminoheptanedioate ⇌ LL-2,6-Diaminoheptanedioate + acetate | cytosol | 3.5.1.47 | g.29982.CDS.2536 | -
DAPE: diaminopimelate epimerase | LL-2,6-Diaminoheptanedioate ⇌ meso-2,6-Diaminoheptanedioate | cytosol | 5.1.1.7 | g.29982.CDS.1783 | -
DAPDC: diaminopimelate decarboxylase | meso-2,6-Diaminoheptanedioate + H+ → CO2 + L-lysinium(1+) | cytosol | 4.1.1.20 | g.29982.CDS.3374 | -
L2A6ODs: L-2-Amino-6-oxopimelate conversion to 2,3,4,5-Tetrahydrodipicolinate (spontaneous) | L-2-Amino-6-oxopimelate → H2O + H+ + 2,3,4,5-Tetrahydrodipicolinate | cytosol | - | unknown gene | -
THDPS: tetrahydrodipicolinate succinylase | H2O + Succinyl-CoA + 2,3,4,5-Tetrahydrodipicolinate → CoA + N-Succinyl-2-L-amino-6-oxoheptanedioate | cytosol | 2.3.1.117 | g.29982.CDS.2227 or g.29982.CDS.2227 | -
SDPTA: succinyldiaminopimelate transaminase | 2-Oxoglutarate + N-Succinyl-LL-2,6-diaminoheptanedioate ⇌ L-glutamate(1-) + N-Succinyl-2-L-amino-6-oxoheptanedioate | cytosol | 2.6.1.17 | g.29982.CDS.2845 | -
SDPDS: succinyl-diaminopimelate desuccinylase | H2O + N-Succinyl-LL-2,6-diaminoheptanedioate → LL-2,6-Diaminoheptanedioate + Succinate | cytosol | 3.5.1.18 | g.29982.CDS.2162 | -

Genes: g.29982.CDS.1956, g.29982.CDS.2536, g.29982.CDS.3374, g.29982.CDS.1783, g.29982.CDS.2162, g.29982.CDS.2845, g.29982.CDS.2227